Pyrimidine synthesis in Staphylococcus aureus M0831
Subsystem of AGORA2 Staphylococcus aureus M0831, a genome-scale metabolic model of Staphylococcus aureus M0831, version 2.01. It holds 23 reactions and 14 genes.

1. Carbamoyl-Phosphate Synthase (Glutamine-Hydrolysing) (CBPS), EC 6.3.5.5
   2 ATP + L-glutamine + H2O + Bicarbonate -> 2 ADP + Carbamoyl phosphate + L-glutamate + 2 H+ + phosphate  (cytosol)
   Genes: 1213728.3.689_4.peg or 1213728.3.690_1.peg
   Rhea 18636; KEGG R00575; MetaNetX MNXR96485

2. aspartate carbamoyltransferase (ASPCT), EC 2.1.3.2
   L-aspartate + Carbamoyl phosphate -> N-Carbamoyl-L-aspartate + H+ + phosphate  (cytosol)
   Genes: 1213728.3.687_5.peg
   Rhea 20016; KEGG R01397; MetaNetX MNXR96080

3. Dihydroorotase (DHORTS), EC 3.5.2.3
   (S)-dihydroorotate + H2O <-> N-Carbamoyl-L-aspartate + H+  (cytosol)
   Genes: 1213728.3.688_6.peg
   Rhea 24299; KEGG R01993; MetaNetX MNXR97428

4. CTP Synthase (Glutamine) (CTPS2), EC 6.3.4.2
   ATP + L-glutamine + H2O + UTP -> ADP + CTP + L-glutamate + 2 H+ + phosphate  (cytosol)
   Genes: 1213728.3.1699_19.peg
   Rhea 26429; KEGG R00573; MetaNetX MNXR96945

5. dihydoorotic acid dehydrogenase (quinone8) (DHORD2), EC 1.3.5.2
   (S)-dihydroorotate + Ubiquinone-8 -> Orotate + Ubiquinol-8  (cytosol)
   Genes: 1213728.3.2163_7.peg
   MetaNetX MNXR68704

6. Orotidine-5-phosphate pyrophosphate phosphoribosyltransferase (OROTPT), EC 2.4.2.10
   Orotate + 5-Phospho-alpha-D-ribose 1-diphosphate -> Orotidine 5-phosphate + Diphosphate  (cytosol)
   Genes: 1213728.3.692_13.peg
   MetaNetX MNXR69599

7. Orotidine-5-Phosphate Decarboxylase (OMPDC), EC 4.1.1.23
   H+ + Orotidine 5-phosphate -> CO2 + UMP  (cytosol)
   Genes: 1213728.3.691_14.peg
   Rhea 11599; KEGG R00965; MetaNetX MNXR102190

8. dihydroorotic acid (menaquinone-8) (DHORD5), EC 1.3.5.2
   (S)-dihydroorotate + Menaquinone 8 -> Menaquinol 8 + Orotate  (cytosol)
   Genes: 1213728.3.2163_7.peg
   MetaNetX MNXR26702

9. Uridine Kinase (ATP:Uridine) (URIK1), EC 2.7.1.213, 2.7.1.48
   ATP + Uridine -> ADP + H+ + UMP  (cytosol)
   Genes: B464_RS09625
   KEGG R00964; MetaNetX MNXR105162

10. cytidine kinase (dCTP:Cytidine) (URIK10), EC 2.7.1.48
   Cytidine + dCTP -> CMP + dCDP + H+  (cytosol)
   Genes: B464_RS09625
   MetaNetX MNXR73903

11. cytidine kinase (dUTP:Cytidine) (URIK11), EC 2.7.1.48
   Cytidine + dUTP -> CMP + dUDP + H+  (cytosol)
   Genes: B464_RS09625
   MetaNetX MNXR73904

12. cytidine kinase (dATP:Cytidine) (URIK12), EC 2.7.1.48
   Cytidine + dATP -> CMP + dADP + H+  (cytosol)
   Genes: B464_RS09625
   MetaNetX MNXR59265

13. cytidine kinase (dGTP:Cytidine) (URIK13), EC 2.7.1.48
   Cytidine + dGTP -> CMP + dGDP + H+  (cytosol)
   Genes: B464_RS09625
   MetaNetX MNXR73843

14. cytidine kinase (dTTP:Cytidine) (URIK14), EC 2.7.1.48
   Cytidine + dTTP -> CMP + dTDP + H+  (cytosol)
   Genes: B464_RS09625
   MetaNetX MNXR73844

15. uridine kinase (GTP:Uridine) (URIK2), EC 2.7.1.48
   GTP + Uridine -> GDP + H+ + UMP  (cytosol)
   Genes: B464_RS09625
   KEGG R00968; MetaNetX MNXR105163

16. uridine kinase (ITP:Uridine) (URIK3), EC 2.7.1.48
   ITP(3-) + Uridine -> H+ + IDP(3-) + UMP  (cytosol)
   Genes: B464_RS09625
   KEGG R00970; MetaNetX MNXR105164

17. uridine kinase (UTP:Uridine) (URIK4), EC 2.7.1.48
   Uridine + UTP -> H+ + UDP + UMP  (cytosol)
   Genes: B464_RS09625
   MetaNetX MNXR73712

18. uridine kinase (dCTP:Uridine) (URIK5), EC 2.7.1.48
   dCTP + Uridine -> dCDP + H+ + UMP  (cytosol)
   Genes: B464_RS09625
   MetaNetX MNXR73895

19. uridine kinase (dUTP:Uridine) (URIK6), EC 2.7.1.48
   dUTP + Uridine -> dUDP + H+ + UMP  (cytosol)
   Genes: B464_RS09625
   MetaNetX MNXR73896

20. uridine kinase (dATP:Uridine) (URIK7), EC 2.7.1.48
   dATP + Uridine -> dADP + H+ + UMP  (cytosol)
   Genes: B464_RS09625
   MetaNetX MNXR59266

21. uridine kinase (dGTP:Uridine) (URIK8), EC 2.7.1.48
   dGTP + Uridine -> dGDP + H+ + UMP  (cytosol)
   Genes: B464_RS09625
   MetaNetX MNXR73814

22. uridine kinase (dTTP:Uridine) (URIK9), EC 2.7.1.48
   dTTP + Uridine -> dTDP + H+ + UMP  (cytosol)
   Genes: B464_RS09625
   MetaNetX MNXR73845

23. yUMP synthetase (YUMPS), EC 4.2.1.70
   alpha-D-Ribose 5-phosphate + uracil <-> H2O + Pseudouridine 5-phosphate  (cytosol)
   Genes: (B464_RS13090 and B464_RS07380) or (unknown gene and B464_RS06980 and B464_RS09035 and unknown genes and B464_RS10350)
   MetaNetX MNXR70083

Genes: 1213728.3.687_5.peg, 1213728.3.689_4.peg, 1213728.3.690_1.peg, 1213728.3.1699_19.peg, 1213728.3.2163_7.peg, 1213728.3.688_6.peg, 1213728.3.691_14.peg, 1213728.3.692_13.peg, B464_RS09625, B464_RS13090, B464_RS07380, B464_RS06980, B464_RS09035, B464_RS10350